Pyrimidine metabolism in Latilactobacillus curvatus
Subsystem of Latilactobacillus_curvatus_ELA214002_testmultiplegenomes (TheMEMOLab/SalmonMicrobialGenomeAtlas_SMGA), a genome-scale metabolic model of Latilactobacillus curvatus. It holds 49 reactions and 28 genes.
The model file names no subsystems; reactions are grouped by the subsystem or pathway that their identifiers have in BiGG, VMH, KEGG or MetaCyc, so a group may be only a fragment of its pathway.

1. ATP UDP phosphotransferase, EC 2.7.4.6
   ATP + UDP -> ADP + UTP  (cytosol)
   Genes: unknown gene

2. UTP cytidine 5 phosphotransferase, EC 2.7.1.48
   UTP + Cytidine -> H+ + UDP + CMP  (cytosol)
   Genes: Latilactobacillus_curvatus_ELA214002__testmultiplegenomes.RAST.CDS.769

3. UTP ammonia ligase ADP forming, EC 6.3.4.2
   ATP + Ammonium + UTP -> ADP + Phosphate + 2 H+ + CTP  (cytosol)
   Genes: Latilactobacillus_curvatus_ELA214002__testmultiplegenomes.RAST.CDS.1402

4. 2 Deoxyuridine 5 triphosphate oxydized thioredoxin 2 oxidoreductase, EC 1.17.4.2
   CTP + Reduced thioredoxin -> H2O + DCTP + Oxidized thioredoxin  (cytosol)
   Genes: Latilactobacillus_curvatus_ELA214002__testmultiplegenomes.RAST.CDS.1112

5. dCTP uridine 5 phosphotransferase, EC 2.7.1.48
   Uridine + DCTP <-> H+ + UMP + DCDP  (cytosol)
   Genes: Latilactobacillus_curvatus_ELA214002__testmultiplegenomes.RAST.CDS.769

6. ATP dCMP phosphotransferase, EC 2.7.4.14, 2.7.4.25
   ATP + H+ + DCMP <-> ADP + DCDP  (cytosol)
   Genes: Latilactobacillus_curvatus_ELA214002__testmultiplegenomes.RAST.CDS.159

7. dCTP cytidine 5 phosphotransferase, EC 2.7.1.48
   Cytidine + DCTP <-> H+ + CMP + DCDP  (cytosol)
   Genes: Latilactobacillus_curvatus_ELA214002__testmultiplegenomes.RAST.CDS.769

8. ATP UMP phosphotransferase, EC 2.7.4.14, 2.7.4.22, 2.7.4.4
   ATP + H+ + UMP <-> ADP + UDP  (cytosol)
   Genes: Latilactobacillus_curvatus_ELA214002__testmultiplegenomes.RAST.CDS.1463

9. ITP uridine 5 phosphotransferase, EC 2.7.1.48
   ITP + Uridine <-> H+ + UMP + IDP  (cytosol)
   Genes: Latilactobacillus_curvatus_ELA214002__testmultiplegenomes.RAST.CDS.769

10. ITP cytidine 5 phosphotransferase, EC 2.7.1.48
   Cytidine + ITP <-> H+ + CMP + IDP  (cytosol)
   Genes: Latilactobacillus_curvatus_ELA214002__testmultiplegenomes.RAST.CDS.769

11. dATP uridine 5 phosphotransferase, EC 2.7.1.48
   Uridine + DATP <-> H+ + UMP + DADP  (cytosol)
   Genes: Latilactobacillus_curvatus_ELA214002__testmultiplegenomes.RAST.CDS.769

12. dATP cytidine 5 phosphotransferase, EC 2.7.1.48
   Cytidine + DATP <-> H+ + CMP + DADP  (cytosol)
   Genes: Latilactobacillus_curvatus_ELA214002__testmultiplegenomes.RAST.CDS.769

13. dGTP uridine 5 phosphotransferase, EC 2.7.1.48
   Uridine + DGTP <-> H+ + UMP + DGDP  (cytosol)
   Genes: Latilactobacillus_curvatus_ELA214002__testmultiplegenomes.RAST.CDS.769

14. dGTP cytidine 5 phosphotransferase, EC 2.7.1.48
   Cytidine + DGTP <-> H+ + CMP + DGDP  (cytosol)
   Genes: Latilactobacillus_curvatus_ELA214002__testmultiplegenomes.RAST.CDS.769

15. dUTP uridine 5 phosphotransferase, EC 2.7.1.48
   Uridine + DUTP <-> H+ + UMP + DUDP  (cytosol)
   Genes: Latilactobacillus_curvatus_ELA214002__testmultiplegenomes.RAST.CDS.769

16. ATP dUMP phosphotransferase, EC 2.7.4.4, 2.7.4.9
   ATP + H+ + DUMP <-> ADP + DUDP  (cytosol)
   Genes: Latilactobacillus_curvatus_ELA214002__testmultiplegenomes.RAST.CDS.955

17. dUTP cytidine 5 phosphotransferase, EC 2.7.1.48
   Cytidine + DUTP <-> H+ + CMP + DUDP  (cytosol)
   Genes: Latilactobacillus_curvatus_ELA214002__testmultiplegenomes.RAST.CDS.769

18. NADPH oxidized thioredoxin oxidoreductase, EC 1.6.4.5, 1.8.1.9
   H+ + NADPH + Oxidized thioredoxin <-> NADP+ + Reduced thioredoxin  (cytosol)
   Genes: Latilactobacillus_curvatus_ELA214002__testmultiplegenomes.RAST.CDS.1552 or Latilactobacillus_curvatus_ELA214002__testmultiplegenomes.RAST.CDS.388

19. 2 Deoxyuridine 5 triphosphate oxydized thioredoxin 2 oxidoreductase, EC 1.17.4.2
   UTP + Reduced thioredoxin -> H2O + DUTP + Oxidized thioredoxin  (cytosol)
   Genes: Latilactobacillus_curvatus_ELA214002__testmultiplegenomes.RAST.CDS.1112

20. dUTP nucleotidohydrolase, EC 3.6.1.19, 3.6.1.23
   H2O + DUTP -> 2 H+ + Diphosphate + DUMP  (cytosol)
   Genes: Latilactobacillus_curvatus_ELA214002__testmultiplegenomes.RAST.CDS.238

21. 5 10 Methylenetetrahydrofolate dUMP C methyltransferase, EC 2.1.1.45
   5,10-Methylenetetrahydrofolate + DUMP -> 7,8-Dihydrofolate + DTMP  (cytosol)
   Genes: Latilactobacillus_curvatus_ELA214002__testmultiplegenomes.RAST.CDS.145

22. ATP dTMP phosphotransferase, EC 2.7.4.12, 2.7.4.13, 2.7.4.9
   ATP + H+ + DTMP <-> ADP + DTDP  (cytosol)
   Genes: Latilactobacillus_curvatus_ELA214002__testmultiplegenomes.RAST.CDS.955

23. ATP dTDP phosphotransferase, EC 2.7.4.6
   ATP + DTDP -> ADP + DTTP  (cytosol)
   Genes: unknown gene

24. dTTP cytidine 5 phosphotransferase, EC 2.7.1.48
   Cytidine + DTTP -> H+ + CMP + DTDP  (cytosol)
   Genes: Latilactobacillus_curvatus_ELA214002__testmultiplegenomes.RAST.CDS.769

25. dTTP uridine 5 phosphotransferase, EC 2.7.1.48
   Uridine + DTTP -> H+ + UMP + DTDP  (cytosol)
   Genes: Latilactobacillus_curvatus_ELA214002__testmultiplegenomes.RAST.CDS.769

26. 2 Deoxyuridine 5 diphosphate oxidized thioredoxin 2 oxidoreductase, EC 1.17.4.1
   UDP + Reduced thioredoxin -> H2O + DUDP + Oxidized thioredoxin  (cytosol)
   Genes: Latilactobacillus_curvatus_ELA214002__testmultiplegenomes.RAST.CDS.83 and Latilactobacillus_curvatus_ELA214002__testmultiplegenomes.RAST.CDS.84 and Latilactobacillus_curvatus_ELA214002__testmultiplegenomes.RAST.CDS.910

27. 2 Deoxycytidine diphosphate oxidized thioredoxin 2 oxidoreductase, EC 1.17.4.1
   CDP + Reduced thioredoxin -> H2O + DCDP + Oxidized thioredoxin  (cytosol)
   Genes: Latilactobacillus_curvatus_ELA214002__testmultiplegenomes.RAST.CDS.83 and Latilactobacillus_curvatus_ELA214002__testmultiplegenomes.RAST.CDS.84 and Latilactobacillus_curvatus_ELA214002__testmultiplegenomes.RAST.CDS.910

28. UTP L glutamine amido ligase ADP forming, EC 6.3.4.2
   ATP + H2O + UTP + L-Glutamine -> ADP + Phosphate + 2 H+ + L-Glutamate + CTP  (cytosol)
   Genes: Latilactobacillus_curvatus_ELA214002__testmultiplegenomes.RAST.CDS.1402

29. UTP uridine 5 phosphotransferase, EC 2.7.1.48
   UTP + Uridine -> H+ + UDP + UMP  (cytosol)
   Genes: Latilactobacillus_curvatus_ELA214002__testmultiplegenomes.RAST.CDS.769

30. ATP CMP phosphotransferase, EC 2.7.4.14, 2.7.4.25
   ATP + H+ + CMP <-> ADP + CDP  (cytosol)
   Genes: Latilactobacillus_curvatus_ELA214002__testmultiplegenomes.RAST.CDS.159

31. ATP cytidine 5 phosphotransferase, EC 2.7.1.-, 2.7.1.213, 2.7.1.48
   ATP + Cytidine -> ADP + H+ + CMP  (cytosol)
   Genes: Latilactobacillus_curvatus_ELA214002__testmultiplegenomes.RAST.CDS.769

32. GTP cytidine 5 phosphotransferase, EC 2.7.1.-, 2.7.1.48
   GTP + Cytidine -> H+ + GDP + CMP  (cytosol)
   Genes: Latilactobacillus_curvatus_ELA214002__testmultiplegenomes.RAST.CDS.769

33. hydrogen carbonate L glutamine amido ligase ADP forming carbamate phosphorylating, EC 6.3.5.5
   2 ATP + H2O + L-Glutamine + Bicarbonate -> 2 ADP + Phosphate + 2 H+ + Carbamoyl phosphate + L-Glutamate  (cytosol)
   Genes: Latilactobacillus_curvatus_ELA214002__testmultiplegenomes.RAST.CDS.97 and Latilactobacillus_curvatus_ELA214002__testmultiplegenomes.RAST.CDS.98

34. carbamoyl phosphate L aspartate carbamoyltransferase, EC 2.1.3.2
   Carbamoyl phosphate + L-Aspartate -> Phosphate + H+ + N-Carbamoyl-L-aspartate  (cytosol)
   Genes: Latilactobacillus_curvatus_ELA214002__testmultiplegenomes.RAST.CDS.95

35. S dihydroorotate amidohydrolase, EC 3.5.2.3
   H2O + dhor_S <-> H+ + N-Carbamoyl-L-aspartate  (cytosol)
   Genes: Latilactobacillus_curvatus_ELA214002__testmultiplegenomes.RAST.CDS.96

36. ATP uridine 5 phosphotransferase, EC 2.7.1.48
   ATP + Uridine -> ADP + H+ + UMP  (cytosol)
   Genes: Latilactobacillus_curvatus_ELA214002__testmultiplegenomes.RAST.CDS.769

37. GTP uridine 5 phosphotransferase, EC 2.7.1.48
   GTP + Uridine -> H+ + UMP + GDP  (cytosol)
   Genes: Latilactobacillus_curvatus_ELA214002__testmultiplegenomes.RAST.CDS.769

38. Uridine ribohydrolase, EC 3.2.2.3, 3.2.2.8
   H2O + Uridine <-> Uracil + D-Ribose  (cytosol)
   Genes: Latilactobacillus_curvatus_ELA214002__testmultiplegenomes.RAST.CDS.301

39. Cytidine ribohydrolase, EC 3.2.2.3, 3.2.2.8
   H2O + Cytidine <-> Cytosine + D-Ribose  (cytosol)
   Genes: Latilactobacillus_curvatus_ELA214002__testmultiplegenomes.RAST.CDS.301

40. Cytosine aminohydrolase, EC 3.5.4.1
   H2O + H+ + Cytosine -> Ammonium + Uracil  (cytosol)
   Genes: Latilactobacillus_curvatus_ELA214002__testmultiplegenomes.RAST.CDS.676

41. UMP diphosphate phospho alpha D ribosyltransferase, EC 2.4.2.9
   5-Phospho-alpha-D-ribose 1-diphosphate + Uracil -> H+ + Diphosphate + UMP  (cytosol)
   Genes: Latilactobacillus_curvatus_ELA214002__testmultiplegenomes.RAST.CDS.600 and Latilactobacillus_curvatus_ELA214002__testmultiplegenomes.RAST.CDS.93

42. 5 Methylcytosine aminohydrolase, EC 3.5.4.1
   H2O + H+ + 5mtc -> Ammonium + Thymine  (cytosol)
   Genes: Latilactobacillus_curvatus_ELA214002__testmultiplegenomes.RAST.CDS.676

43. ATP thymidine 5 phosphotransferase, EC 2.7.1.21
   ATP + Thymidine -> ADP + H+ + DTMP  (cytosol)
   Genes: Latilactobacillus_curvatus_ELA214002__testmultiplegenomes.RAST.CDS.605

44. dCMP aminohydrolase, EC 3.5.4.12
   H2O + H+ + DCMP -> Ammonium + DUMP  (cytosol)
   Genes: Latilactobacillus_curvatus_ELA214002__testmultiplegenomes.RAST.CDS.1017

45. 2 Deoxycytidine 5 monophosphate phosphohydrolase, EC 3.1.3.-, 3.1.3.5
   H2O + DCMP -> Phosphate + Deoxycytidine  (cytosol)
   Genes: Latilactobacillus_curvatus_ELA214002__testmultiplegenomes.RAST.CDS.386

46. S dihydroorotate NAD plus oxidoreductase, EC 1.3.1.14, 1.3.3.2
   NAD+ + dhor_S <-> H+ + NADH + Orotate  (cytosol)
   Genes: Latilactobacillus_curvatus_ELA214002__testmultiplegenomes.RAST.CDS.99 or Latilactobacillus_curvatus_ELA214002__testmultiplegenomes.RAST.CDS.100

47. Orotidine 5 phosphate diphosphate phospho alpha D ribosyl transferase, EC 2.4.2.10
   5-Phospho-alpha-D-ribose 1-diphosphate + Orotate -> H+ + Diphosphate + Orotidine 5'-phosphate  (cytosol)
   Genes: Latilactobacillus_curvatus_ELA214002__testmultiplegenomes.RAST.CDS.102

48. orotidine 5 phosphate carboxy lyase UMP forming, EC 4.1.1.23
   H+ + Orotidine 5'-phosphate -> CO2 + UMP  (cytosol)
   Genes: Latilactobacillus_curvatus_ELA214002__testmultiplegenomes.RAST.CDS.101

49. ATP deoxyuridine 5 phosphotransferase, EC 2.7.1.21
   ATP + Deoxyuridine -> ADP + H+ + DUMP  (cytosol)
   Genes: Latilactobacillus_curvatus_ELA214002__testmultiplegenomes.RAST.CDS.605

Genes: Latilactobacillus_curvatus_ELA214002__testmultiplegenomes.RAST.CDS.1463, Latilactobacillus_curvatus_ELA214002__testmultiplegenomes.RAST.CDS.159, Latilactobacillus_curvatus_ELA214002__testmultiplegenomes.RAST.CDS.769, Latilactobacillus_curvatus_ELA214002__testmultiplegenomes.RAST.CDS.1402, Latilactobacillus_curvatus_ELA214002__testmultiplegenomes.RAST.CDS.97, Latilactobacillus_curvatus_ELA214002__testmultiplegenomes.RAST.CDS.98, Latilactobacillus_curvatus_ELA214002__testmultiplegenomes.RAST.CDS.101, Latilactobacillus_curvatus_ELA214002__testmultiplegenomes.RAST.CDS.600, Latilactobacillus_curvatus_ELA214002__testmultiplegenomes.RAST.CDS.93, Latilactobacillus_curvatus_ELA214002__testmultiplegenomes.RAST.CDS.676, Latilactobacillus_curvatus_ELA214002__testmultiplegenomes.RAST.CDS.301, Latilactobacillus_curvatus_ELA214002__testmultiplegenomes.RAST.CDS.95, Latilactobacillus_curvatus_ELA214002__testmultiplegenomes.RAST.CDS.605, Latilactobacillus_curvatus_ELA214002__testmultiplegenomes.RAST.CDS.1017, Latilactobacillus_curvatus_ELA214002__testmultiplegenomes.RAST.CDS.386, Latilactobacillus_curvatus_ELA214002__testmultiplegenomes.RAST.CDS.99, Latilactobacillus_curvatus_ELA214002__testmultiplegenomes.RAST.CDS.100, Latilactobacillus_curvatus_ELA214002__testmultiplegenomes.RAST.CDS.102, Latilactobacillus_curvatus_ELA214002__testmultiplegenomes.RAST.CDS.96, Latilactobacillus_curvatus_ELA214002__testmultiplegenomes.RAST.CDS.955, Latilactobacillus_curvatus_ELA214002__testmultiplegenomes.RAST.CDS.238, Latilactobacillus_curvatus_ELA214002__testmultiplegenomes.RAST.CDS.145, Latilactobacillus_curvatus_ELA214002__testmultiplegenomes.RAST.CDS.1112, Latilactobacillus_curvatus_ELA214002__testmultiplegenomes.RAST.CDS.1552, Latilactobacillus_curvatus_ELA214002__testmultiplegenomes.RAST.CDS.388, Latilactobacillus_curvatus_ELA214002__testmultiplegenomes.RAST.CDS.83, Latilactobacillus_curvatus_ELA214002__testmultiplegenomes.RAST.CDS.84, Latilactobacillus_curvatus_ELA214002__testmultiplegenomes.RAST.CDS.910